# Cardiolipin Biosynthesis CL(a-13:0/a-15:0/17:0/i-22:0) (SMP0543348)

Organism: Bos taurus
Category: Metabolite Pathway / Metabolic
Propagated by homology from SMP0359464

## Description
Cardiolipin (CL) is an important component of the inner mitochondrial membrane where it constitutes about 20% of the total lipid composition. It is essential for the optimal function of numerous enzymes that are involved in mitochondrial energy metabolism (Wikipedia). Cardiolipin biosynthesis occurs mainly in the mitochondria, but there also exists an alternative synthesis route for CDP-diacylglycerol that takes place in the endoplasmic reticulum. This second route may supplement this pathway. All membrane-localized enzymes are coloured dark green in the image. First, dihydroxyacetone phosphate (or glycerone phosphate) from glycolysis is used by the cytosolic enzyme glycerol-3-phosphate dehydrogenase [NAD(+)] to synthesize sn-glycerol 3-phosphate. Second, the mitochondrial outer membrane enzyme glycerol-3-phosphate acyltransferase esterifies an acyl-group to the sn-1 position of sn-glycerol 3-phosphate to form 1-acyl-sn-glycerol 3-phosphate (lysophosphatidic acid or LPA). Third, the enzyme 1-acyl-sn-glycerol-3-phosphate acyltransferase converts LPA into phosphatidic acid (PA or 1,2-diacyl-sn-glycerol 3-phosphate) by esterifying an acyl-group to the sn-2 position of the glycerol backbone. PA is then transferred to the inner mitochondrial membrane to continue cardiolipin synthesis. Fourth, magnesium-dependent phosphatidate cytidylyltransferase catalyzes the conversion of PA into CDP-diacylglycerol. Fifth, CDP-diacylglycerol--glycerol-3-phosphate 3-phosphatidyltransferase synthesizes phosphatidylglycerophosphate (PGP). Sixth, phosphatidylglycerophosphatase and protein-tyrosine phosphatase dephosphorylates PGP to form phosphatidylglycerol (PG). Last, cardiolipin synthase catalyzes the synthesis of cardiolipin by transferring a phosphatidyl group from a second CDP-diacylglycerol to PG. It requires a divalent metal cation cofactor.

## References
PMID 16305752, PMID 16276094, PMID 19393038